VITAMIN D METABOLISM in an organism or community that the file does not name
Subsystem of Model Exported from COBRA Toolbox (davissineath/oncovirus-hpv), a genome-scale metabolic model of an organism or community that the file does not name. It holds 14 reactions and 2 genes.
The model file names no subsystems; reactions are grouped by the subsystem or pathway that their identifiers have in BiGG, VMH, KEGG or MetaCyc, so a group may be only a fragment of its pathway.

1. RE1308
   calcidiol + H+ + NADPH(4-) + dioxygen -> (23S)-23,25-dihydroxycalciol + H2O + NADP(3-)  (cytoplasm)

2. RE1309
   (23S)-23,25-dihydroxycalciol + H+ + NADH(2-) + dioxygen -> (23S)-23,25,26-trihydroxycalciol + H2O + NAD(1-)  (cytoplasm)

3. RE1310
   (23S)-23,25,26-trihydroxycalciol + dioxygen -> 25-hydroxyvitamin D3-26,23-lactol + hydrogen peroxide  (cytoplasm)

4. RE1311
   25-hydroxyvitamin D3-26,23-lactol + dioxygen -> 25-hydroxyvitamin D3-26,23-lactone + hydrogen peroxide  (cytoplasm)

5. RE1308
   calcidiol + H+ + NADPH(4-) + dioxygen -> (23S)-23,25-dihydroxycalciol + H2O + NADP(3-)  (mitochondrion)
   Genes: HGNC:2602

6. RE1309
   (24R)-24,25-dihydroxycalciol + H+ + NADH(2-) + dioxygen -> (23S)-23,25,26-trihydroxycalciol + H2O + NAD(1-)  (mitochondrion)
   Genes: HGNC:2602

7. RE1310
   (23S)-23,25,26-trihydroxycalciol + dioxygen -> 25-hydroxyvitamin D3-26,23-lactol + hydrogen peroxide  (mitochondrion)
   Genes: HGNC:2602

8. RE1311
   25-hydroxyvitamin D3-26,23-lactol + dioxygen -> 25-hydroxyvitamin D3-26,23-lactone + hydrogen peroxide  (mitochondrion)
   Genes: HGNC:2602

9. RE2240, EC 1.14.13.126
   calcidiol + H+ + NADPH(4-) + dioxygen -> (24R)-24,25-dihydroxycalciol + H2O + NADP(3-)  (cytoplasm)

10. RE2975
   (1S)-1,25-dihydroxy-24-oxocalciol + H+ + NADPH(4-) + dioxygen -> (1S)-1,23,25-trihydroxy-24-oxocalciol + H2O + NADP(3-)  (cytoplasm)

11. RE2975
   (1S)-1,25-dihydroxy-24-oxocalciol + H+ + NADPH(4-) + dioxygen -> (1S)-1,23,25-trihydroxy-24-oxocalciol + H2O + NADP(3-)  (mitochondrion)
   Genes: HGNC:2602

12. RE3144
   24,25,26,27-tetranor-23-oxo-hydroxyvitamin D3 + NADPH(4-) + dioxygen -> 1alpha-hydroxy-23-carboxy-24,25,26,27-tetranorvitamin D3 + H2O + NADP(3-)  (cytoplasm)

13. RE3144
   24,25,26,27-tetranor-23-oxo-hydroxyvitamin D3 + NADPH(4-) + dioxygen -> 1alpha-hydroxy-23-carboxy-24,25,26,27-tetranorvitamin D3 + H2O + NADP(3-)  (mitochondrion)
   Genes: HGNC:2602

14. 1-alpha hydroxylation of 25-hydroxy vitamin D
   calcidiol + H+ + NADPH(4-) + dioxygen -> calcitriol + H2O + NADP(3-)  (cytoplasm)
   Genes: HGNC:2606